Triacylglycerol Metabolism TG(10:0/20:0/22:0) (SMP0006940, PW007798)

Organism: Saccharomyces cerevisiae
Category: Metabolite Pathway / Metabolic

Description:
A triglyceride (TG, triacylglycerol, TAG, or triacylglyceride) is an ester derived from glycerol and three fatty acids. The biosynthesis of triacylglycerol is localized to the endoplasmic reticulum membrane and starts with glycerol 3-phosphate reacting with acyl-CoA through a glycerol-3-phosphate O-acyltransferase resulting in the release of lysophosphatidic acid (LPA). This, in turn, reacts with an acyl-CoA through a lipase complex resulting in the release of CoA and phosphatidic acid. Phosphatidic acid reacts with water through a phosphatidic acid phosphohydrolase 1 resulting in the release of a phosphate and a diacylglycerol. This reaction can be reversed through a CTP-dependent diacylglycerol kinase. The diacylglycerol reacts in the endoplasmic reticulum with an acyl-CoA through a diacylglycerol O-acyltransferase resulting in the release of coenzyme A and a triacylglycerol. Triacylglycerol metabolism begins with a reaction with water through lipase resulting in the release of a fatty acid, hydrogen ion, and a diacylglycerol. Diacylglycerol then reacts with a lipase 3 resulting in the release of a fatty acid and a monoacylglycerol. Monoacylglycerol reacts with monoglyceride lipase resulting in the release of a fatty acid in glycerol.

Reactions and transport:
1. long-chain fatty acyl-CoA + Glycerol 3-phosphate => Coenzyme A + LPA(10:0/0:0); catalyst: Glycerol-3-phosphate O-acyltransferase (GPT2, SCT1); EC 2.3.1.15,2.3.1.42
2. LPA(10:0/0:0) + long-chain fatty acyl-CoA => Coenzyme A + PA(10:0/20:0); catalyst: oleoyl-CoA: lysophosphatidate acyltransferase (LOA1, ALE1, TGL4, SLC1, TGL5); EC 2.3.1.23,2.3.1.51
3. Water + PA(10:0/20:0) => DG(10:0/22:0/0:0) + Phosphate; catalyst: Phosphatidic acid phosphohydrolase 1 (PAH1); EC 3.1.3.4
4. Water + DG(10:0/22:0/0:0) => Palmitic acid + Hydrogen Ion + MG(20:0/0:0/0:0); catalyst: Lipase 3 (TGL3); EC 3.1.1.3
5. Water + MG(20:0/0:0/0:0) => Glycerol + Palmitic acid + Hydrogen Ion; catalyst: Monoglyceride lipase (YJU3); EC 3.1.1.23
6. MG(20:0/0:0/0:0) + DG(10:0/22:0/0:0) => TG(10:0/20:0/22:0)
7. Water + TG(10:0/20:0/22:0) => Hydrogen Ion + Fatty Acid + DG(10:0/22:0/0:0); catalyst: triacylglycerol lipase complex (TGL3, TGL4, TGL5, TGL1, TGL2); EC 3.1.1.13
8. Cytidine triphosphate + DG(10:0/22:0/0:0) => CDP + Hydrogen Ion + PA(10:0/20:0); catalyst: CTP-dependent diacylglycerol kinase 1 (DGK1); EC 2.7.1.174
9. long-chain fatty acyl-CoA + DG(10:0/22:0/0:0) => Coenzyme A + TG(10:0/20:0/22:0); catalyst: Diacylglycerol O-acyltransferase 1 (DGA1); EC 2.3.1.20,2.3.1.22
10. long-chain fatty acyl-CoA + Glycerol 3-phosphate => Coenzyme A + LPA(10:0/0:0); catalyst: glycerol-3-phosphate O-acyltransferase / dihydroxyacetone phosphate acyltransferase (GPT2); EC 2.3.1.15,2.3.1.42

Proteins:
Lipase 3 (TGL3, P40308); Lipase 2 (TGL2, P54857); Lipase 5 (TGL5, Q12043); Lipase 4 (TGL4, P36165); Diacylglycerol O-acyltransferase 1 (DGA1, Q08650); Sterol esterase TGL1 (TGL1, P34163); Monoglyceride lipase (YJU3, P28321); Glycerol-3-phosphate O-acyltransferase 2 (GPT2, P36148); Glycerol-3-phosphate O-acyltransferase 1 (SCT1, P32784); acyl-CoA:lyso-phospholipid acyltransferase (ALE1, Q08548); Probable 1-acyl-sn-glycerol-3-phosphate acyltransferase (SLC1, P33333); Lysophosphatidic acid:oleoyl-CoA acyltransferase 1 (LOA1, Q06508); glycerol-3-phosphate O-acyltransferase / dihydroxyacetone phosphate acyltransferase (GPT2, P36148); CTP-dependent diacylglycerol kinase 1 (DGK1, Q12382); Phosphatidic acid phosphohydrolase 1 (PAH1, P32567)

Metabolites:
CDP; Coenzyme A; Cytidine triphosphate; DG(10:0/22:0/0:0); Fatty Acid; Glycerol; Glycerol 3-phosphate; Hydrogen Ion; LPA(10:0/0:0); MG(20:0/0:0/0:0); PA(10:0/20:0); Palmitic acid; Phosphate; TG(10:0/20:0/22:0); Water; long-chain fatty acyl-CoA

References:
PMID 10515935, PMID 16916618, PMID 16267052, PMID 22345606, PMID 11544256, PMID 8196765, PMID 24374639, PMID 7608137, PMID 1332308, PMID 9169874, PMID 8972579, PMID 8203164, PMID 8408076, PMID 9169867